AGORA2 Eubacterium yurii ATCC 43714: Glycine, serine, alanine, and threonine metabolism
Organism: Eubacterium yurii ATCC 43714
11 reactions and 14 genes.

1. aspartate kinase, irreversible
   L-aspartate + ATP => 4-Phospho-L-aspartate + ADP  (cytosol)
   Genes: B5X63_RS04495 or B5X63_RS02415

2. aspartate-semialdehyde dehydrogenase, EC 1.2.1.11
   L-Aspartate 4-semialdehyde + NADP+ + phosphate <=> 4-Phospho-L-aspartate + H+ + NADPH  (cytosol)
   Genes: B5X63_RS02420

3. glycine-cleavage complex, EC 1.8.1.4
   Dihydrolipolprotein + NAD+ => H+ + Lipoylprotein + NADH  (cytosol)
   Genes: B5X63_RS03905

4. Glycine Hydroxymethyltransferase, Reversible, EC 2.1.2.1
   L-serine + 5,6,7,8-Tetrahydrofolate <=> Glycine + H2O + 5,10-Methylenetetrahydrofolate  (cytosol)
   Genes: B5X63_RS10750

5. homoserine dehydrogenase (NADH), EC 1.1.1.3
   L-homoserine + NAD+ <=> L-Aspartate 4-semialdehyde + H+ + NADH  (cytosol)
   Genes: B5X63_RS04480

6. homoserine dehydrogenase (NADPH), EC 1.1.1.3
   L-homoserine + NADP+ <=> L-Aspartate 4-semialdehyde + H+ + NADPH  (cytosol)
   Genes: B5X63_RS04480

7. homoserine kinase, EC 2.7.1.39
   ATP + L-homoserine => ADP + H+ + O-phosphonato-L-homoserine(2-)  (cytosol)
   Genes: B5X63_RS04490

8. Threonine Synthase, EC 4.2.3.1
   H2O + O-phosphonato-L-homoserine(2-) => phosphate + L-threonine  (cytosol)
   Genes: B5X63_RS04485

9. Threonine aldolase
   L-threonine => Acetaldehyde + Glycine  (cytosol)
   Genes: B5X63_RS05810

10. L-Threonine Deaminase, EC 4.3.1.19
   L-threonine => 2-Oxobutanoate + Ammonium  (cytosol)
   Genes: B5X63_RS06895

11. 3-Phospho-D-glycerateNAD+ 2-oxidoreductase, EC 1.1.1.95
   3-Phospho-D-glycerate + NAD+ <=> 3-phosphonatooxypyruvate(3-) + H+ + NADH  (cytosol)
   Genes: B5X63_RS05515 or B5X63_RS03750 or B5X63_RS03105 or B5X63_RS00775